Tropane, piperidine and pyridine alkaloid biosynthesis in Vibrio cholerae O1 str. 2010EL-1786
Subsystem of Path2Models BMID000000140810, a genome-scale metabolic model of Vibrio cholerae O1 str. 2010EL-1786. It holds 2 reactions and 2 genes.
The model assigns no subsystems; reactions are grouped by the KEGG pathway of their KEGG reaction, so a group may be only a fragment of its pathway. Arrows are two-way because the pipeline did not curate directions.

1. L-Phenylalanine:2-oxoglutarate aminotransferase (MNXR32168_i), EC 2.6.1.1, 2.6.1.24, 2.6.1.42, 2.6.1.5, 2.6.1.57, 2.6.1.58, 2.6.1.60, 2.6.1.7, 2.6.1.9
   2-oxoglutarate + L-phenylalanine ⇌ keto-phenylpyruvate + L-glutamate  (intracellular)
   Genes: Vch1786_I0796 or Vch1786_I0638

2. L-phenylalanine:pyruvate aminotransferase (MNXR8072_i), EC 2.6.1.58
   pyruvate + L-phenylalanine ⇌ keto-phenylpyruvate + L-alanine zwitterion  (intracellular)
   Genes: Vch1786_I0638 or Vch1786_I0796

Genes: Vch1786_I0796, Vch1786_I0638